One subsystem of AGORA2 Escherichia coli KTE189, a genome-scale metabolic model of Escherichia coli KTE189, version 2.01: 9 reactions and 27 genes.

1. 3, 4-Dihydroxyphenylethyleneglycol:NAD+ Oxidoreductase, EC 1.1.1.1
   3,4-Dihydroxymandelaldehyde + H+ + NADH ⇌ 3,4-Dihydroxyphenylethyleneglycol + NAD+  (cytosol)
   Genes: A13O_RS16135 or WP_001288714.1 or A13O_RS11695 or WP_000737365.1 or A13O_RS18740 or WP_001519241.1 or A13O_RS01040 or A13O_RS17850 or WP_001058802.1 or A13O_RS21115 or WP_000645188.1 or A13O_RS12535 or WP_000234743.1 or WP_001467879.1

2. Arogenate dehydrogenase (NAD+), EC 1.3.1.43
   L-Arogenate + NAD+ ⇌ CO2 + NADH + L-tyrosine  (cytosol)
   Genes: 1181735.3.2994_10_23.peg

3. 2-iminoacetate synthase
   S-Adenosyl-L-methionine + NADPH + L-tyrosine ⇌ 5-Deoxyadenosine + H+ + Iminoglycine + L-methionine + NADP+ + p-Cresol  (cytosol)
   Genes: 1181735.3.4600.peg

4. Tyrosine Transaminase, EC 2.6.1.1, 2.6.1.5, 2.6.1.57, 2.6.1.9
   2-Oxoglutarate + L-tyrosine ⇌ 3-(4-hydroxyphenyl)pyruvate + L-glutamate  (cytosol)
   Genes: 1181735.3.109_21.peg or 1181735.3.1161_21.peg or 1181735.3.1252_21.peg or 1181735.3.2433_20.peg or 1181735.3.33_21.peg or 1181735.3.4677_16.peg

5. 4-Hydroxyphenylpyruvate:Oxygen Oxidoreductase, EC 1.13.11.27
   3-(4-hydroxyphenyl)pyruvate + O2 → CO2 + homogentisate  (cytosol)
   Genes: (A13O_RS19035 or A13O_RS19065) or (A13O_RS19065 or A13O_RS19035)

6. 4-Hydroxyphenylpyruvate:oxygen oxidoreductase (decarboxylating)
   2 3-(4-hydroxyphenyl)pyruvate + O2 → 2 4-hydroxyphenylacetate + 2 CO2  (cytosol)
   Genes: WP_000815365.1

7. 3-Maleylpyruvate cis-trans-isomerase
   Maleylpyruvate ⇌ 3-Fumarylpyruvate  (cytosol)
   Genes: WP_000861334.1

8. prephenate dehydrogenase, EC 1.3.1.12
   NAD+ + Prephenate → 3-(4-hydroxyphenyl)pyruvate + CO2 + NADH  (cytosol)
   Genes: 1181735.3.2994_10_23.peg

9. PrephenateNADP+ oxidoreductase(decarboxylating), EC 1.3.1.13
   NADP+ + Prephenate → 3-(4-hydroxyphenyl)pyruvate + CO2 + NADPH  (cytosol)
   Genes: A13O_RS06130

Subsystem: Tyrosine metabolism